One subsystem of MALME_3M_Zielinski_2017_core (PhysiCelldFBA/dfba_sbml_models), a genome-scale metabolic model of Homo sapiens: 17 reactions and 14 genes.
The model file names no subsystems; reactions are grouped by the subsystem or pathway that their identifiers have in BiGG, VMH, KEGG or MetaCyc, so a group may be only a fragment of its pathway.

- AMP + ATP <-> 2 ADP in the cytosol. adenylate kinase (EC 2.7.4.3), encoded by AK1 or AK5 or AK5 or AK7.
- AMP + GTP <-> ADP + GDP in the cytosol. adentylate kinase (GTP) (EC 2.7.4.10, 2.7.4.4), encoded by AK5 or AK5.
- ATP + GMP <-> ADP + GDP in the cytosol. guanylate kinase (GMP:ATP) (EC 2.7.4.8), encoded by GUK1.
- ATP + GDP <-> ADP + GTP in the cytosol. nucleoside-diphosphate kinase (ATP:GDP) (EC 2.7.4.6), encoded by (NME1 and NME2) or (NME1 and NME2) or NME3 or NME7 or NME6 or NME7.
- ATP + UDP <-> ADP + UTP in the cytosol. nucleoside-diphosphate kinase (ATP:UDP) (EC 2.7.4.6), encoded by (NME1 and NME2) or (NME1 and NME2) or NME3 or NME6 or NME7 or NME7.
- ATP + CDP <-> ADP + CTP in the cytosol. nucleoside-diphosphate kinase (ATP:CDP) (EC 2.7.4.6), encoded by (NME1 and NME2) or (NME1 and NME2) or NME3 or NME6 or NME7 or NME7.
- ADP + Reduced thioredoxin -> dADP + H2O + Oxidized thioredoxin in the cytosol. ribonucleoside-diphosphate reductase (ADP) (EC 1.17.4.1), encoded by RRM1 and RRM2.
- ATP + dADP <-> ADP + dATP in the cytosol. nucleoside-diphosphate kinase (ATP:dADP) (EC 2.7.4.6), encoded by (NME1 and NME2) or (NME1 and NME2) or NME3 or NME6 or NME7 or NME7.
- GDP + Reduced thioredoxin -> dGDP + H2O + Oxidized thioredoxin in the cytosol. ribonucleoside-diphosphate reductase (GDP) (EC 1.17.4.1), encoded by RRM1 and RRM2.
- ATP + dGDP <-> ADP + dGTP in the cytosol. nucleoside-diphosphate kinase (ATP:dGDP) (EC 2.7.4.6), encoded by (NME1 and NME2) or (NME1 and NME2) or NME3 or NME6 or NME7 or NME7.
- CDP + Reduced thioredoxin -> dCDP + H2O + Oxidized thioredoxin in the cytosol. ribonucleoside-diphosphate reductase (CDP) (EC 1.17.4.1), encoded by RRM1 and RRM2.
- ATP + dCDP <-> ADP + dCTP in the cytosol. nucleoside-diphosphate kinase (ATP:dCDP) (EC 2.7.4.6), encoded by (NME1 and NME2) or (NME1 and NME2) or NME3 or NME6 or NME7 or NME7.
- Reduced thioredoxin + UDP -> dUDP + H2O + Oxidized thioredoxin in the cytosol. ribonucleoside-diphosphate reductase (UDP) (EC 1.17.4.1), encoded by RRM1 and RRM2.
- dUMP + 5,10-Methylenetetrahydrofolate -> 7,8-Dihydrofolate + dTMP in the cytosol. thymidylate synthase (EC 2.1.1.45), encoded by TYMS.
- ATP + dTMP <-> ADP + dTDP in the cytosol. dTMP kinase (EC 2.7.4.12, 2.7.4.13, 2.7.4.9), encoded by DTYMK.
- ATP + dTDP <-> ADP + dTTP in the cytosol. nucleoside-diphosphate kinase (ATP:dTDP) (EC 2.7.4.6), encoded by (NME1 and NME2) or (NME1 and NME2) or NME3 or NME6 or NME7 or NME7.
- ATP + UMP <-> ADP + UDP in the cytosol. UMP kinase (EC 2.7.4.14, 2.7.4.22, 2.7.4.4), encoded by CMPK1.

Genes: AK1, AK5, AK7, DTYMK, GUK1, NME1, NME2, NME3, NME7, NME6, RRM1, RRM2, TYMS, CMPK1

Subsystem: Nucleotide Salvage Pathway